Exchange and demand reactions in Prevotella sp. 885
Subsystem of 2022527.0 (lanl/friendlyNets), a genome-scale metabolic model of Prevotella sp. 885. It holds 61 reactions.

Boundary reactions, extracellular space, both ways: H+; Fumarate; Succinate; Pb; PPi; Cd2+; Cbl; L-Glutamate; Na+; Cu2+; chromate; K+; Phosphate; D-Glucose; L-Aspartate; XAN; Galactose; Fe2+; Cl-; Hg2+; D-Malate; L-Fucose; Sulfate; Vitamin B12; Uracil; L-Lysine; Calomide; H2O; Mg; fe3; O2; CO2.
Boundary reactions, cytosol, leaves the system: Biomass; glycogen(n-1); S-Adenosyl-4-methylthio-2-oxobutanoate.
Boundary reactions, extracellular space, enters the system: NADP; Mn2+; gly-pro-L; Spermidine; Folate; Myristic acid; Nicotinamide ribonucleotide; L-Tryptophan; Maltohexaose; Thiamine phosphate; GSH; Zn2+; Co2+; Ca2+; Putrescine; CoA; Ala-Leu; Ala-His; 8-Amino-7-oxononanoate; Heme; ddca; L-Arginine; S-Adenosyl-L-methionine; 1,2-Diacyl-sn-glycerol dioctadecanoyl; Ala-Ala.
Boundary reactions, extracellular space, leaves the system: 7-8-Diaminononanoate.